# De Novo Triacylglycerol Biosynthesis TG(20:2(11Z,14Z)/18:1(11Z)/18:4(6Z,9Z,12Z,15Z)) (PW142732)

Organism: Mus musculus
Category: Metabolic
Propagated by homology from PW035483

## Description
A triglyceride (TG, triacylglycerol, TAG, or triacylglyceride) is an ester derived from glycerol and three fatty acids. Triglycerides are the main constituents of body fat in humans and other animals, as well as vegetable fat. They are also present in the blood to enable the bidirectional transference of adipose fat and blood glucose from the liver, and are a major component of human skin oils. (Wikipedia) De novo biosynthesis of triglycerides is also known as the phosphatidic acid pathway, and it is mainly associated with the liver and adipose tissue. All membrane-localized enzymes are coloured dark green in the image. First, dihydroxyacetone phosphate (or glycerone phosphate) from glycolysis is used by the cytosolic enzyme glycerol-3-phosphate dehydrogenase [NAD(+)] to synthesize sn-glycerol 3-phosphate. Second, the mitochondrial outer membrane enzyme glycerol-3-phosphate acyltransferase esterifies an acyl-group to the sn-1 position of sn-glycerol 3-phosphate to form 1-acyl-sn-glycerol 3-phosphate (lysophosphatidic acid or LPA). The next three steps are localized to the endoplasmic reticulum membrane. The enzyme 1-acyl-sn-glycerol-3-phosphate acyltransferase converts LPA into phosphatidic acid (1,2-diacyl-sn-glycerol 3-phosphate) by esterifying an acyl-group to the sn-2 position of the glycerol backbone. Next, magnesium-dependent phosphatidate phosphatase catalyzes the conversion of phosphatidic acid into diacylglycerol. Last, the enzyme diacylglycerol O-acyltransferase synthesizes triacylglycerol from diacylglycerol and a fatty acyl-CoA.

## Reactions among these elements
1. Dihydroxyacetone phosphate + NADH => Glycerol 3-phosphate + NAD; catalyst: Glycerol-3-phosphate dehydrogenase [NAD(+)], cytoplasmic (Gpd1)
2. Eicosadienoyl-CoA + Glycerol 3-phosphate => Coenzyme A + LysoPA(20:2(11Z,14Z)/0:0); catalyst: Glycerol-3-phosphate acyltransferase (Gpam)
3. LysoPA(20:2(11Z,14Z)/0:0) + cis-Vaccenoyl-CoA => Coenzyme A + PA(20:2(11Z,14Z)/18:1(11Z)); catalyst: 1-Acyl-sn-glycerol-3-phosphate acyltransferase
4. PA(20:2(11Z,14Z)/18:1(11Z)) + Water => DG(20:2(11Z,14Z)/18:1(11Z)/0:0) + Phosphate; catalyst: Phosphatidate phosphatase
5. DG(20:2(11Z,14Z)/18:1(11Z)/0:0) + Stearidonoyl-CoA => TG(20:2(11Z,14Z)/18:1(11Z)/18:4(6Z,9Z,12Z,15Z)) + Coenzyme A; catalyst: Diacylglycerol O-acyltransferase

## Proteins
Glycerol-3-phosphate dehydrogenase [NAD(+)], cytoplasmic (Gpd1, P13707); Glycerol-3-phosphate dehydrogenase [NAD(+)], cytoplasmic (Gpd1, Q5DTS5); Glycerol-3-phosphate acyltransferase; 1-acyl-sn-glycerol-3-phosphate acyltransferase

## Genes in the diagram
Gpam, Agpat1, Lpin1, Dgat1

## Metabolites
cis-Vaccenoyl-CoA; Coenzyme A; DG(20:2(11Z,14Z)/18:1(11Z)/0:0); Dihydroxyacetone phosphate; Eicosadienoyl-CoA; Glycerol 3-phosphate; Hydrogen Ion; LysoPA(20:2(11Z,14Z)/0:0); NAD; NADH; PA(20:2(11Z,14Z)/18:1(11Z)); Phosphate; Stearidonoyl-CoA; TG(20:2(11Z,14Z)/18:1(11Z)/18:4(6Z,9Z,12Z,15Z)); Water